wMC1 (hongzhonglu/digital_cell_course): Cysteine and methionine metabolism
Organism: Saccharomyces cerevisiae S288C
65 reactions and 39 genes.
The model file names no subsystems; reactions are grouped by the subsystem or pathway that their identifiers have in BiGG, VMH, KEGG or MetaCyc, so a group may be only a fragment of its pathway.

- 5-(methylsulfanyl)-2,3-dioxopentyl phosphate + 3 H2O + 2.35405e-05 prot_P32626 + 2.35405e-05 prot_Q03677 → 4-methylthio-2-oxobutanoate + formate + 6 H+ + phosphate in the cytoplasm. 2,3-diketo-5-methylthio-1-phosphopentane degradation reaction (No1), encoded by UTR4 [YEL038W] and ADI1 [YMR009W].
- (2S)-2-isopropyl-3-oxosuccinate + H+ + 2.24739e-07 prot_P47176 → 4-methyl-2-oxopentanoate + carbon dioxide in the cytoplasm. 2-oxo-4-methyl-3-carboxypentanoate decarboxylation (No1), encoded by BAT2 [YJR148W].
- 4-methyl-2-oxopentanoate + L-glutamate + 2.58398e-07 prot_P47176 → 2-oxoglutarate + L-leucine in the cytoplasm. leucine transaminase (reversible) (No1), encoded by BAT2 [YJR148W].
- 2-oxoglutarate + L-aspartate + 8.62664e-07 prot_P23542 → L-glutamate + oxaloacetate in the cytoplasm. aspartate transaminase (No1), encoded by AAT2 [YLR027C].
- 2-oxoadipic acid + L-glutamate → pmet_r_0018 in the cytoplasm. 2-aminoadipate transaminase (arm), encoded by YER152C or ARO8 [YGL202W] or BNA3 [YJL060W].
- ATP + L-cysteine + L-glutamate + 2.72598e-08 prot_P32477 → ADP + H+ + L-gamma-glutamyl-L-cysteine + phosphate in the cytoplasm. gamma-glutamylcysteine synthetase (No1), encoded by GSH1 [YJL101C].
- ATP + L-gamma-glutamyl-L-cysteine + L-glycine + 2.13675e-05 prot_Q08220 → ADP + glutathione + H+ + phosphate in the cytoplasm. glutathione synthetase (No1), encoded by GSH2 [YOL049W].
- 3-(4-hydroxyphenyl)pyruvate + L-glutamate + 2.31481e-07 prot_P53090 → 2-oxoglutarate + L-tyrosine in the cytoplasm. tyrosine transaminase (No1), encoded by ARO8 [YGL202W].
- 2-oxoglutarate + L-isoleucine + 2.58398e-07 prot_P47176 → (S)-3-methyl-2-oxopentanoate + L-glutamate in the cytoplasm. isoleucine transaminase (No1), encoded by BAT2 [YJR148W].
- (S)-3-methyl-2-oxopentanoate + L-glutamate + 2.58398e-07 prot_P47176 → 2-oxoglutarate + L-isoleucine in the cytoplasm. isoleucine transaminase (reversible) (No1), encoded by BAT2 [YJR148W].
- 2-oxoglutarate + erythro-4-hydroxy-L-glutamic acid + 8.62664e-07 prot_P23542 → 4-hydroxy-2-oxoglutarate + L-glutamate in the cytoplasm. L-erythro-4-hydroxyglutamate:2-oxoglutarate aminotransferase (No1), encoded by AAT2 [YLR027C].
- L-glutamate + oxaloacetate + 4.83933e-07 prot_P23542 → 2-oxoglutarate + L-aspartate in the cytoplasm. aspartate transaminase (reversible) (No1), encoded by AAT2 [YLR027C].
- 2-oxoglutarate + L-leucine + 3.09329e-07 prot_P47176 → 4-methyl-2-oxopentanoate + L-glutamate in the cytoplasm. leucine transaminase (No1), encoded by BAT2 [YJR148W].
- keto-phenylpyruvate + L-glutamate + 2.31481e-07 prot_P53090 → 2-oxoglutarate + L-phenylalanine in the cytoplasm. phenylalanine transaminase (reversible) (No1), encoded by ARO8 [YGL202W].
- 2-oxoglutarate + L-phenylalanine + 2.31481e-07 prot_P53090 → keto-phenylpyruvate + L-glutamate in the cytoplasm. phenylalanine transaminase (No1), encoded by ARO8 [YGL202W].
- 3-methyl-2-oxobutanoate + L-glutamate + 2.58398e-07 prot_P47176 → 2-oxoglutarate + L-valine in the cytoplasm. valine transaminase (reversible) (No1), encoded by BAT2 [YJR148W].
- 2-oxoglutarate + L-tryptophan + 7.93651e-07 prot_P53090 → indole-3-pyruvate + L-glutamate in the cytoplasm. tryptophan transaminase (No1), encoded by ARO8 [YGL202W].
- 2-oxoglutarate + L-valine + 2.24739e-07 prot_P47176 → 3-methyl-2-oxobutanoate + L-glutamate in the cytoplasm. valine transaminase (No1), encoded by BAT2 [YJR148W].
- 2-oxoglutarate + L-2-aminoadipate → pmet_r_0018_REV in the cytoplasm. 2-aminoadipate transaminase (reversible) (arm), encoded by YER152C or ARO8 [YGL202W] or BNA3 [YJL060W].
- 2-oxoglutarate + L-tyrosine + 5.55556e-07 prot_P53090 → 3-(4-hydroxyphenyl)pyruvate + L-glutamate in the cytoplasm. tyrosine transaminase (reversible) (No1), encoded by ARO8 [YGL202W].
- ATP + L-aspartate + 1.22369e-06 prot_P10869 → 4-phospho-L-aspartate + ADP in the cytoplasm. aspartate kinase (No1), encoded by HOM3 [YER052C].
- 4-phospho-L-aspartate + H+ + NADPH + 1.46353e-06 prot_P13663 → L-aspartate 4-semialdehyde + NADP(+) + phosphate in the cytoplasm. aspartate-semialdehyde dehydrogenase (No1), encoded by HOM2 [YDR158W].
- H+ + L-aspartate 4-semialdehyde + NADH + 1.23019e-05 prot_P31116 → L-homoserine + NAD in the cytoplasm. homoserine dehydrogenase (NADH) (No1), encoded by HOM6 [YJR139C].
- acetyl-CoA + L-homoserine + 2.89352e-05 prot_P08465 → coenzyme A + O-acetyl-L-homoserine in the cytoplasm. homoserine O-trans-acetylase (No1), encoded by MET2 [YNL277W].
- L-cysteine + O-acetyl-L-homoserine + 2.29568e-06 prot_P47164 → acetate + H+ + L-cystathionine in the cytoplasm. cystathionine gamma-synthase (No1), encoded by STR2 [YJR130C].
- H2O + L-cystathionine → pmet_r_0308 in the cytoplasm. cystathionine b-lyase (arm), encoded by IRC7 [YFR055W] or STR3 [YGL184C].
- H2O + L-cystathionine + 0.000153468 prot_P31373 → 2-oxobutanoate + ammonium + L-cysteine in the cytoplasm. cystathionine g-lyase (No1), encoded by CYS3 [YAL012W].
- L-cysteine + O-succinyl-L-homoserine → pmet_r_0815 in the cytoplasm. O-succinylhomoserine lyase (L-cysteine) (arm), encoded by HSU1 [YLL058W] or YML082W or CYS3 [YAL012W].
- H+ + L-cystathionine + succinate → pmet_r_0815_REV in the cytoplasm. O-succinylhomoserine lyase (L-cysteine) (reversible) (arm), encoded by HSU1 [YLL058W] or YML082W or CYS3 [YAL012W].
- methanethiol + O-acetyl-L-homoserine + 1.15741e-06 prot_P06106 → acetate + H+ + L-methionine in the cytoplasm. O-acetylhomoserine (thiol)-lyase (No1), encoded by MET17 [YLR303W].
- ATP + H2O + L-methionine → pmet_r_0726 in the cytoplasm. methionine adenosyltransferase (arm), encoded by SAM2 [YDR502C] or SAM1 [YLR180W].
- hydrogen sulfide + O-acetyl-L-homoserine + 2.31481e-05 prot_P06106 → acetate + H+ + L-homocysteine in the cytoplasm. O-acetylhomoserine (thiol)-lyase (No1), encoded by MET17 [YLR303W].
- 5-methyltetrahydropteroyltri-L-glutamic acid + L-homocysteine + 0.000841751 prot_P05694 → L-methionine + tetrahydropteroyltri-L-glutamic acid in the cytoplasm. 5-methyltetrahydropteroyltriglutamate-homocysteine S-methyltransferase (No1), encoded by MET6 [YER091C].
- L-homocysteine + L-serine + 1.29199e-05 prot_P32582 → H2O + L-cystathionine in the cytoplasm. cystathionine beta-synthase (No1), encoded by CYS4 [YGR155W].
- L-homocysteine + S-adenosyl-L-methionine → pmet_r_0544 in the cytoplasm. homocysteine S-methyltransferase (arm), encoded by MHT1 [YLL062C] or SAM4 [YPL273W].
- 5-methyltetrahydrofolate + L-homocysteine + 0.000841751 prot_P05694 → H+ + L-methionine + THF in the cytoplasm. methionine synthase (No1), encoded by MET6 [YER091C].
- H+ + L-aspartate 4-semialdehyde + NADPH + 1.23019e-05 prot_P31116 → L-homoserine + NADP(+) in the cytoplasm. homoserine dehydrogenase (NADP) (No1), encoded by HOM6 [YJR139C].
- H+ + NADH + oxaloacetate + 3.24128e-08 prot_P22133 → (S)-malate + NAD in the cytoplasm. malate dehydrogenase, cytoplasmic (reversible) (No1), encoded by MDH2 [YOL126C].
- (S)-malate + NAD + 1.54321e-05 prot_P22133 → H+ + NADH + oxaloacetate in the cytoplasm. malate dehydrogenase, cytoplasmic (No1), encoded by MDH2 [YOL126C].
- (2S)-2-isopropyl-3-oxosuccinate [mitochondrion] + H+ [mitochondrion] + 2.24739e-07 prot_P38891 [cytoplasm] → 4-methyl-2-oxopentanoate [mitochondrion] + carbon dioxide [mitochondrion]. 2-oxo-4-methyl-3-carboxypentanoate decarboxylation (No1), encoded by BAT1 [YHR208W].
- 4-methyl-2-oxopentanoate [mitochondrion] + L-glutamate [mitochondrion] + 2.58398e-07 prot_P38891 [cytoplasm] → 2-oxoglutarate [mitochondrion] + L-leucine [mitochondrion]. leucine transaminase (reversible) (No1), encoded by BAT1 [YHR208W].
- 2-oxoglutarate [mitochondrion] + L-isoleucine [mitochondrion] + 2.58398e-07 prot_P38891 [cytoplasm] → (S)-3-methyl-2-oxopentanoate [mitochondrion] + L-glutamate [mitochondrion]. isoleucine transaminase (No1), encoded by BAT1 [YHR208W].
- (S)-3-methyl-2-oxopentanoate [mitochondrion] + L-glutamate [mitochondrion] + 2.58398e-07 prot_P38891 [cytoplasm] → 2-oxoglutarate [mitochondrion] + L-isoleucine [mitochondrion]. isoleucine transaminase (reversible) (No1), encoded by BAT1 [YHR208W].
- 2-oxoglutarate [mitochondrion] + erythro-4-hydroxy-L-glutamic acid [mitochondrion] + 8.62664e-07 prot_Q01802 [cytoplasm] → 4-hydroxy-2-oxoglutarate [mitochondrion] + L-glutamate [mitochondrion]. L-erythro-4-hydroxyglutamate:2-oxoglutarate aminotransferase (No1), encoded by AAT1 [YKL106W].
- L-glutamate [mitochondrion] + oxaloacetate [mitochondrion] + 4.83933e-07 prot_Q01802 [cytoplasm] → 2-oxoglutarate [mitochondrion] + L-aspartate [mitochondrion]. aspartate transaminase (No1), encoded by AAT1 [YKL106W].
- 2-oxoglutarate [mitochondrion] + L-leucine [mitochondrion] + 3.09329e-07 prot_P38891 [cytoplasm] → 4-methyl-2-oxopentanoate [mitochondrion] + L-glutamate [mitochondrion]. leucine transaminase (No1), encoded by BAT1 [YHR208W].
- 3-methyl-2-oxobutanoate [mitochondrion] + L-glutamate [mitochondrion] + 2.58398e-07 prot_P38891 [cytoplasm] → 2-oxoglutarate [mitochondrion] + L-valine [mitochondrion]. valine transaminase, mitochondiral (reversible) (No1), encoded by BAT1 [YHR208W].
- 2-oxoglutarate [mitochondrion] + L-valine [mitochondrion] + 2.24739e-07 prot_P38891 [cytoplasm] → 3-methyl-2-oxobutanoate [mitochondrion] + L-glutamate [mitochondrion]. valine transaminase, mitochondiral (No1), encoded by BAT1 [YHR208W].
- H2O + S-adenosyl-L-homocysteine + 0.000351617 prot_P39954 → adenosine + L-homocysteine in the cytoplasm. adenosylhomocysteinase (No1), encoded by SAH1 [YER043C].
- H+ + S-adenosyl-L-methionine + 0.000163399 prot_P21182 → carbon dioxide + S-adenosylmethioninamine in the cytoplasm. adenosylmethionine decarboxylase (No1), encoded by SPE2 [YOL052C].
- putrescine + S-adenosylmethioninamine + 0.000146199 prot_Q12074 → 5'-S-methyl-5'-thioadenosine + H+ + spermidine in the cytoplasm. spermidine synthase (No1), encoded by SPE3 [YPR069C].
- 5'-S-methyl-5'-thioadenosine + phosphate + 0.00106838 prot_Q07938 → adenine + S-methyl-5-thio-alpha-D-ribose 1-phosphate in the cytoplasm. 5'-methylthioadenosine phosphorylase (No1), encoded by MEU1 [YLR017W].
- S-adenosylmethioninamine + spermidine + 8.68056e-06 prot_Q12455 → 5'-S-methyl-5'-thioadenosine + H+ + spermine in the cytoplasm. spermine synthase (No1), encoded by SPE4 [YLR146C].
- hydrogen sulfide + O-acetyl-L-serine + 1.19732e-06 prot_P06106 → acetate + H+ + L-cysteine in the cytoplasm. cysteine synthase (No1), encoded by MET17 [YLR303W].
- L-serine + 6.94444e-05 prot_P25379 → ammonium + pyruvate in the cytoplasm. L-serine deaminase (No1), encoded by CHA1 [YCL064C].
- L-threonine + 2.6455e-05 prot_P25379 → 2-oxobutanoate + ammonium in the cytoplasm. L-threonine deaminase (No1), encoded by CHA1 [YCL064C].
- nicotinamide ribose + phosphate + 4.96032e-06 prot_Q07938 + 4.96032e-06 prot_Q04179 + 4.96032e-06 prot_Q05788 → alpha-D-ribose 1-phosphate(2-) + H+ + nicotinamide in the cytoplasm. purine-nucleoside phosphorylase (No1), encoded by URH1 [YDR400W] and MEU1 [YLR017W] and PNP1 [YLR209C].
- 2-oxoglutarate [peroxisome] + L-aspartate [peroxisome] + 8.62664e-07 prot_P23542 [cytoplasm] → L-glutamate [peroxisome] + oxaloacetate [peroxisome]. aspartate transaminase (No1), encoded by AAT2 [YLR027C].
- 3-(4-hydroxyphenyl)pyruvate [peroxisome] + L-glutamate [peroxisome] + 4.14594e-07 prot_P23542 [cytoplasm] → 2-oxoglutarate [peroxisome] + L-tyrosine [peroxisome]. tyrosine transaminase (No1), encoded by AAT2 [YLR027C].
- 2-oxoglutarate [peroxisome] + erythro-4-hydroxy-L-glutamic acid [peroxisome] + 8.62664e-07 prot_P23542 [cytoplasm] → 4-hydroxy-2-oxoglutarate [peroxisome] + L-glutamate [peroxisome]. L-erythro-4-hydroxyglutamate:2-oxoglutarate aminotransferase (No1), encoded by AAT2 [YLR027C].
- L-glutamate [peroxisome] + oxaloacetate [peroxisome] + 4.83933e-07 prot_P23542 [cytoplasm] → 2-oxoglutarate [peroxisome] + L-aspartate [peroxisome]. aspartate transaminase (reversible) (No1), encoded by AAT2 [YLR027C].
- H+ [peroxisome] + NADH [peroxisome] + oxaloacetate [peroxisome] + 3.24128e-08 prot_P32419 [cytoplasm] → (S)-malate [peroxisome] + NAD [peroxisome]. malate dehydrogenase, peroxisomal (reversible) (No1), encoded by MDH3 [YDL078C].
- (S)-malate [peroxisome] + NAD [peroxisome] + 1.54321e-05 prot_P32419 [cytoplasm] → H+ [peroxisome] + NADH [peroxisome] + oxaloacetate [peroxisome]. malate dehydrogenase, peroxisomal (No1), encoded by MDH3 [YDL078C].
- (S)-malate [mitochondrion] + NAD [mitochondrion] + 1.45892e-06 prot_P17505 [cytoplasm] → H+ [mitochondrion] + NADH [mitochondrion] + oxaloacetate [mitochondrion]. malate dehydrogenase (No1), encoded by MDH1 [YKL085W].
- H+ [mitochondrion] + NADH [mitochondrion] + oxaloacetate [mitochondrion] + 1.45892e-06 prot_P17505 [cytoplasm] → (S)-malate [mitochondrion] + NAD [mitochondrion]. malate dehydrogenase (reversible) (No1), encoded by MDH1 [YKL085W].